Reactions with no subsystem in Clostridium sticklandii (strain ATCC 12662 / DSM 519 / JCM 1433 / NCIB 10654) (part 3 of 4)
Subsystem of Path2Models BMID000000140402, a genome-scale metabolic model of Clostridium sticklandii (strain ATCC 12662 / DSM 519 / JCM 1433 / NCIB 10654). It holds 601 reactions and 360 genes.

316. acetyl-phosphate ammonia:thioredoxin disulfide oxidoreductase(glycine-forming) (MNXR8038_i), EC 1.21.4.2
   H(+) + thioredoxin + glycine + phosphate ⇌ thioredoxin disulfide + NH4(+) + H2O + acetyl phosphate(2-)  (intracellular)
   Genes: MetaCyc_GJE9_1158_MONOMER or MetaCyc_GJE9_1159_MONOMER or MetaCyc_GJE9_1160_MONOMER or MetaCyc_GJE9_1161_MONOMER
   KEGG R07226

317. acetyl-phosphate methylamine:thioredoxin disulfide oxidoreductase(N-methylglycine-forming) (MNXR8033_i), EC 1.21.4.3
   H(+) + thioredoxin + sarcosine + phosphate ⇌ thioredoxin disulfide + H2O + methylammonium + acetyl phosphate(2-)  (intracellular)
   Genes: MetaCyc_GJE9_1157_MONOMER
   KEGG R07227

318. acetyl-phosphate trimethylamine:thioredoxin disulfide oxidoreductase(N,N,N-trimethylglycine-forming) (MNXR8039_i), EC 1.21.4.4
   H(+) + thioredoxin + betaine + phosphate ⇌ thioredoxin disulfide + H2O + acetyl phosphate(2-) + trimethylamine  (intracellular)
   Genes: MetaCyc_GJE9_1103_MONOMER or MetaCyc_GJE9_1104_MONOMER
   KEGG R07228

319. MNXR63596_i, EC 1.8.4.11
   thioredoxin + a protein-L-methionine-(S)-S-oxide ⇌ thioredoxin disulfide + H2O + L-methionine zwitterion  (intracellular)
   Genes: MetaCyc_GJE9_1129_MONOMER or MetaCyc_GJE9_2551_MONOMER

320. MNXR61744_i, EC 3.4.11.18
   H2O + a protein with N-terminal methionine ⇌ L-methionine zwitterion + a peptide  (intracellular)
   Genes: MetaCyc_GJE9_2242_MONOMER

321. O-acetyl-L-homoserine:methanethiol 3-amino-3-carboxypropyltransferase (MNXR585_i), EC 2.5.1.49, 4.2.99.10
   H(+) + acetate + L-methionine zwitterion ⇌ methanethiol + O-acetyl-L-homoserine zwitterion  (intracellular)
   Genes: MetaCyc_GJE9_2214_MONOMER
   KEGG R00651

322. RXN-14007
   1-methylthio-xylulose 5-phosphate: C6H11O7PS + 2 H(+) ⇌ 1-deoxy-D-xylulose 5-phosphate(2-) + methanethiol  (intracellular)

323. MNXR24120_i, EC 2.4.99.17
   2 H(+) + an epoxyqueuosine34 in tRNA + adenine + L-methionine zwitterion ⇌ a 7-aminomethyl-7-deazaguanosine34 in tRNA + S-adenosyl-L-methionine  (intracellular)
   Genes: MetaCyc_GJE9_1361_MONOMER

324. MNXR63854_i, EC 2.4.2.29
   7-ammoniomethyl-7-deazaguanine + a guanine34 in tRNA ⇌ a 7-aminomethyl-7-deazaguanosine34 in tRNA + guanine  (intracellular)
   Genes: MetaCyc_GJE9_1360_MONOMER

325. MNXR24172_i, EC 3.2.2.1
   H2O + guanosine ⇌ aldehydo-D-ribose + guanine  (intracellular)

326. MNXR24255_i
   beta-D-ribose ⇌ aldehydo-D-ribose  (intracellular)

327. MNXR62118_i, EC 2.7.1.15
   H(+) + ADP + D-ribose 5-phosphate ⇌ aldehydo-D-ribose + ATP  (intracellular)
   Genes: MetaCyc_GJE9_2507_MONOMER

328. MNXR20082_i, EC 3.2.2.7
   H2O + adenosine ⇌ adenine + aldehydo-D-ribose  (intracellular)

329. MNXR22786_i
   H(+) + ribose-1-arsenate + dihydrolipoate ⇌ lipoate + aldehydo-D-ribose + arsenite(1-)  (intracellular)
   Genes: MetaCyc_GJE9_1932_MONOMER

330. MNXR5507_i, EC 3.2.2.-
   H2O + cytidine ⇌ aldehydo-D-ribose + cytosine  (intracellular)

331. MNXR6175_i, EC 3.2.2.3
   H2O + uridine ⇌ uracil + aldehydo-D-ribose  (intracellular)

332. MNXR24137_i, EC 3.2.2.27
   uracil + an AP(apurinic or apyrimidinic) site created by glycosylic bond cleavage ⇌ a DNA with uracil  (intracellular)
   Genes: MetaCyc_GJE9_1130_MONOMER

333. MNXR24028_i, EC 1.20.4.1
   H2O + arsenite(1-) + an oxidized glutaredoxin ⇌ a reduced glutaredoxin + arsenate(2-)  (intracellular)
   Genes: MetaCyc_GJE9_1932_MONOMER

334. MNXR37677_i, EC 2.4.2.1
   purine ribonucleoside + arsenate(2-) ⇌ ribose-1-arsenate + purine nucleobase  (intracellular)
   Genes: MetaCyc_GJE9_767_MONOMER

335. RXN-14029
   a purine 2'-deoxyribonucleoside: + phosphate ⇌ purine nucleobase + 2-deoxy-alpha-D-ribose 1-phosphate(2-)  (intracellular)
   Genes: MetaCyc_GJE9_767_MONOMER

336. MNXR37237_i, EC 2.4.2.1
   purine ribonucleoside + phosphate ⇌ alpha-D-ribose 1-phosphate(2-) + purine nucleobase  (intracellular)
   Genes: MetaCyc_GJE9_767_MONOMER

337. MNXR62751_i, EC 3.5.1.-
   H2O + a [lipoyl-carrier protein] N6-lipoyl-L-lysine ⇌ lipoate + lipoylprotein  (intracellular)

338. MNXR24114_i, EC 2.7.7.63
   H(+) + an apo glycine-cleavage complex H protein + lipoate + ATP ⇌ diphosphate(3-) + AMP + a [glycine-cleavage complex H protein] N6-lipoyl-L-lysine  (intracellular)
   Genes: MetaCyc_GJE9_2152_MONOMER

339. MNXR62752_i, EC 2.3.1.200
   a [lipoyl-carrier protein] N6-lipoyl-L-lysine + glycine cleavage system lipoyl carrier ⇌ a [glycine-cleavage complex H protein] N6-lipoyl-L-lysine + lipoylprotein  (intracellular)

340. MNXR62758_i, EC 2.7.7.63
   AMP + a [glycine-cleavage complex H protein] N6-lipoyl-L-lysine ⇌ an apo glycine-cleavage complex H protein + lipoyl-AMP(1-)  (intracellular)
   Genes: MetaCyc_GJE9_2152_MONOMER

341. MNXR63595_i, EC 2.7.7.63
   AMP + a [lipoyl-carrier protein] N6-lipoyl-L-lysine ⇌ lipoyl-AMP(1-) + lipoylprotein  (intracellular)
   Genes: MetaCyc_GJE9_2137_MONOMER or MetaCyc_GJE9_2152_MONOMER

342. MNXR20389_i, EC 1.4.4.2
   glycine + a [glycine-cleavage complex H protein] N6-lipoyl-L-lysine ⇌ a [glycine-cleavage complex H protein] N6-aminomethyldihydrolipoyl-L-lysine + CO(2)  (intracellular)
   Genes: MetaCyc_GJE9_441_MONOMER or MetaCyc_GJE9_442_MONOMER

343. MNXR63502_i, EC 2.7.7.75
   H(+) + ATP + molybdopterin(3-) ⇌ diphosphate(3-) + adenylyl-molybdopterin  (intracellular)
   Genes: MetaCyc_GJE9_879_MONOMER

344. GTP:GTP guanylyltransferase (MNXR8828_i), EC 2.7.7.65
   2 diphosphate(3-) + c-di-GMP(2-) ⇌ 2 GTP  (intracellular)
   Genes: MetaCyc_GJE9_795_MONOMER or MetaCyc_GJE9_813_MONOMER or MetaCyc_GJE9_1890_MONOMER or MetaCyc_GJE9_2130_MONOMER or MetaCyc_GJE9_2477_MONOMER or MetaCyc_GJE9_2654_MONOMER
   KEGG R08057

345. MNXR36946_i, EC 3.6.1.19
   H2O + ribonucleoside triphosphate ⇌ H(+) + diphosphate(3-) + a nucleoside monophosphate  (intracellular)
   Genes: MetaCyc_GJE9_351_MONOMER

346. RXN0-7023
   RNase R degradation substrate RNA: + H2O ⇌ a nucleoside monophosphate + a diribonucleotide:  (intracellular)
   Genes: MetaCyc_GJE9_699_MONOMER

347. MNXR61655_i, EC 3.1.26.4
   H2O + a RNA-DNA hybrid ⇌ DNA + a nucleoside monophosphate  (intracellular)
   Genes: MetaCyc_GJE9_1625_MONOMER

348. MNXR61637_i, EC 3.1.11.6
   H2O + single-stranded DNA ⇌ a single-stranded oligodeoxyribonucleotide + a nucleoside monophosphate  (intracellular)
   Genes: MetaCyc_GJE9_1394_MONOMER or MetaCyc_GJE9_1395_MONOMER

349. MNXR36848_i, EC 3.1.13.1
   a nucleoside monophosphate ⇌ RNase II degradation substrate mRNA  (intracellular)
   Genes: MetaCyc_GJE9_1424_MONOMER or MetaCyc_GJE9_1534_MONOMER or MetaCyc_GJE9_1878_MONOMER

350. MNXR37998_i, EC 3.1.13.1
   a tRNA precursor with a 5' extension and a long 3' trailer ⇌ a tRNA precursor with a 5' extension and a short 3' extension + a nucleoside monophosphate  (intracellular)
   Genes: MetaCyc_GJE9_1424_MONOMER or MetaCyc_GJE9_1534_MONOMER or MetaCyc_GJE9_1878_MONOMER

351. MNXR19665_i, EC 3.1.26.5
   a tRNA precursor with a 5' extension and a short 3' extension ⇌ a single-stranded RNA + a tRNA precursor with a short 3' extension  (intracellular)
   Genes: MetaCyc_GJE9_1424_MONOMER or MetaCyc_GJE9_1534_MONOMER or MetaCyc_GJE9_1878_MONOMER or MetaCyc_GJE9_2687_MONOMER

352. MNXR19663_i, EC 3.1.26.3
   RNase III mRNA processing substrate ⇌ RNase III processing product mRNA + 2 a single-stranded RNA  (intracellular)
   Genes: MetaCyc_GJE9_1424_MONOMER or MetaCyc_GJE9_1534_MONOMER or MetaCyc_GJE9_1878_MONOMER or MetaCyc_GJE9_1483_MONOMER or MetaCyc_GJE9_1637_MONOMER

353. MNXR24308_i, EC 3.1.26.5
   a tRNA precursor with a 5' extension ⇌ a single-stranded RNA + an uncharged tRNA  (intracellular)
   Genes: MetaCyc_GJE9_1424_MONOMER or MetaCyc_GJE9_1534_MONOMER or MetaCyc_GJE9_1878_MONOMER or MetaCyc_GJE9_2687_MONOMER

354. MNXR19661_i, EC 3.1.26.12
   RNase E degradation substrate mRNA ⇌ a single-stranded RNA  (intracellular)
   Genes: MetaCyc_GJE9_1424_MONOMER or MetaCyc_GJE9_1534_MONOMER or MetaCyc_GJE9_1878_MONOMER

355. MNXR24321_i, EC 3.1.26.12
   RNase E mRNA processing substrate ⇌ RNase E processing product mRNA + a single-stranded RNA  (intracellular)
   Genes: MetaCyc_GJE9_1424_MONOMER or MetaCyc_GJE9_1534_MONOMER or MetaCyc_GJE9_1878_MONOMER

356. MNXR24322_i, EC 3.1.26.12
   5S rRNA + 2 a single-stranded RNA ⇌ 9S rRNA  (intracellular)
   Genes: MetaCyc_GJE9_1424_MONOMER or MetaCyc_GJE9_1534_MONOMER or MetaCyc_GJE9_1878_MONOMER

357. MNXR24323_i, EC 3.1.26.12
   RNase G degradation substrate mRNA ⇌ 2 a single-stranded RNA  (intracellular)
   Genes: MetaCyc_GJE9_1424_MONOMER or MetaCyc_GJE9_1534_MONOMER or MetaCyc_GJE9_1878_MONOMER

358. MNXR38002_i, EC 3.1.13.5
   a tRNA precursor with a short 3' extension ⇌ an uncharged tRNA + a nucleoside monophosphate  (intracellular)

359. MNXR38000_i, EC 2.7.7.56
   ribonucleoside diphosphate + an uncharged tRNA ⇌ a tRNA precursor with a short 3' extension + phosphate  (intracellular)
   Genes: MetaCyc_GJE9_631_MONOMER

360. MNXR36846_i, EC 3.1.11.2
   DNA ⇌ DNA + a nucleoside monophosphate  (intracellular)
   Genes: MetaCyc_GJE9_2090_MONOMER

361. MNXR38001_i, EC 3.1.13.5
   a tRNA precursor with a 5' extension and a short 3' extension ⇌ a tRNA precursor with a 5' extension + a nucleoside monophosphate  (intracellular)

362. MNXR37999_i, EC 2.7.7.56
   ribonucleoside diphosphate + a tRNA precursor with a 5' extension ⇌ a tRNA precursor with a 5' extension and a short 3' extension + phosphate  (intracellular)
   Genes: MetaCyc_GJE9_631_MONOMER

363. MNXR24313_i, EC 3.1.26.12
   a polycistronic tRNA precursor ⇌ a tRNA precursor with a 5' extension and a short 3' extension + a polycistronic tRNA precursor  (intracellular)
   Genes: MetaCyc_GJE9_1424_MONOMER or MetaCyc_GJE9_1534_MONOMER or MetaCyc_GJE9_1878_MONOMER

364. MNXR24306_i, EC 3.1.26.12
   a polycistronic tRNA precursor ⇌ a polycistronic tRNA precursor + a tRNA precursor with a 5' extension and a long 3' trailer  (intracellular)
   Genes: MetaCyc_GJE9_1424_MONOMER or MetaCyc_GJE9_1534_MONOMER or MetaCyc_GJE9_1878_MONOMER

365. MNXR37944_i, EC 3.1.13.1
   a tRNA precursor with a 5' extension and a long 3' trailer ⇌ a tRNA precursor with a 5' extension + a nucleoside monophosphate  (intracellular)
   Genes: MetaCyc_GJE9_699_MONOMER

366. MNXR61647_i, EC 3.1.21.7
   H2O + DNA ⇌ a 5'-phospho terminated DNA + a 3'-hydroxy terminated DNA  (intracellular)
   Genes: MetaCyc_GJE9_478_MONOMER

367. Deoxynucleoside triphosphate:DNA deoxynucleotidyltransferase (MNXR59141_i), EC 2.7.7.31, 2.7.7.49, 2.7.7.7
   2'-deoxyribonucleoside triphosphate + DNA ⇌ diphosphate(3-) + DNA  (intracellular)
   Genes: MetaCyc_GJE9_2_MONOMER or MetaCyc_GJE9_58_MONOMER or MetaCyc_GJE9_114_MONOMER or MetaCyc_GJE9_1457_MONOMER or MetaCyc_GJE9_1703_MONOMER or MetaCyc_GJE9_1750_MONOMER or MetaCyc_GJE9_2211_MONOMER
   KEGG R00379

368. MNXR36856_i, EC 3.1.21.3
   ATP + DNA ⇌ ADP + a double stranded DNA with 5'-terminal phosphate + phosphate  (intracellular)
   Genes: MetaCyc_GJE9_2029_MONOMER

369. diphosphate phosphohydrolase (MNXR4373_i), EC 3.6.1.1
   H(+) + 2 phosphate ⇌ diphosphate(3-) + H2O  (intracellular)
   Genes: MetaCyc_GJE9_327_MONOMER or MetaCyc_GJE9_692_MONOMER
   KEGG R00004

370. MNXR20176_i, EC 6.3.4.15
   a biotinylated [BCCP monomer] + diphosphate(3-) + AMP ⇌ a [biotin-carboxyl-carrier protein monomer] + ATP + biotin  (intracellular)
   Genes: MetaCyc_GJE9_989_MONOMER

371. MNXR62071_i, EC 2.7.7.19
   ATP + messenger RNA ⇌ diphosphate(3-) + messenger RNA  (intracellular)
   Genes: MetaCyc_GJE9_595_MONOMER or MetaCyc_GJE9_2205_MONOMER

372. MNXR63945_i, EC 3.1.7.2
   H(+) + diphosphate(3-) + GTP ⇌ H(+) + guanosine 3'-diphosphate 5'-triphosphate + H2O  (intracellular)
   Genes: MetaCyc_GJE9_1353_MONOMER

373. MNXR14612_i, EC 2.7.7.48, 2.7.7.6
   diphosphate(3-) + RNA ⇌ RNA + ribonucleoside triphosphate  (intracellular)
   Genes: MetaCyc_GJE9_2236_MONOMER or MetaCyc_GJE9_2276_MONOMER or MetaCyc_GJE9_2277_MONOMER or MetaCyc_GJE9_2288_MONOMER

374. MNXR17217_i, EC 2.7.7.56, 2.7.7.8
   RNA + ribonucleoside diphosphate ⇌ RNA + phosphate  (intracellular)
   Genes: MetaCyc_GJE9_1835_MONOMER or MetaCyc_GJE9_1739_MONOMER

375. MNXR61660_i, EC 3.1.27.1, 3.1.27.5
   RNA + H2O ⇌ a 3' phosphooligonucleotide + nucleoside 3'-phosphate  (intracellular)
   Genes: MetaCyc_GJE9_1424_MONOMER or MetaCyc_GJE9_1534_MONOMER or MetaCyc_GJE9_1878_MONOMER

376. MNXR61669_i, EC 3.1.31.1
   H2O + polynucleotide ⇌ a 3' phosphooligonucleotide + nucleoside 3'-phosphate  (intracellular)
   Genes: MetaCyc_GJE9_1730_MONOMER

377. 2'-Deoxyribonucleoside triphosphate:oxydized-thioredoxin 2'-oxidoreductase (MNXR7456_i), EC 1.17.4.2
   thioredoxin + ribonucleoside triphosphate ⇌ thioredoxin disulfide + H2O + 2'-deoxyribonucleoside triphosphate  (intracellular)
   Genes: MetaCyc_GJE9_999_MONOMER or MetaCyc_GJE9_2324_MONOMER
   KEGG R04315

378. MNXR63926_i, EC 1.11.1.15
   thioredoxin + alkyl hydroperoxide ⇌ thioredoxin disulfide + H2O + a primary alcohol  (intracellular)
   Genes: MetaCyc_GJE9_1409_MONOMER or MetaCyc_GJE9_2500_MONOMER or MetaCyc_GJE9_2094_MONOMER

379. phosphate-monoester phosphohydrolase (MNXR56440_i), EC 3.1.3.1, 3.1.3.2
   a primary alcohol + phosphate ⇌ phosphate monoester (0) + H2O  (intracellular)
   Genes: MetaCyc_GJE9_49_MONOMER or MetaCyc_GJE9_2139_MONOMER
   KEGG R00626

380. MNXR61450_i, EC 1.11.1.15
   [protein]-disulfide + H2O + a primary alcohol ⇌ alkyl hydroperoxide + 2 peptidyl-cysteine  (intracellular)
   Genes: MetaCyc_GJE9_1409_MONOMER or MetaCyc_GJE9_2500_MONOMER or MetaCyc_GJE9_2094_MONOMER

381. MNXR61487_i, EC 2.1.1.63
   a DNA containing 6-O-methylguanine + peptidyl-cysteine ⇌ DNA (without 6-O-methylguanine) + a protein-S-methyl-L-cysteine  (intracellular)
   Genes: MetaCyc_GJE9_2042_MONOMER

382. MNXR64198_i
   thioredoxin ⇌ thioredoxin disulfide + 2 e(-)  (intracellular)

383. NTP phosphohydrolase (MNXR6657_i), EC 3.6.1.15, 3.6.4.13
   H2O + ribonucleoside triphosphate ⇌ 2 H(+) + ribonucleoside diphosphate + phosphate  (intracellular)
   Genes: MetaCyc_GJE9_631_MONOMER
   KEGG R02319

384. MNXR9544_i, EC 4.1.99.18
   diphosphate(3-) + precursor Z ⇌ GTP  (intracellular)
   Genes: MetaCyc_GJE9_1716_MONOMER

385. MNXR63935_i, EC 2.5.1.75
   Dimethylallyl diphosphate + polynucleotide ⇌ diphosphate(3-) + a tRNA containing N6-dimethylallyladenosine  (intracellular)
   Genes: MetaCyc_GJE9_1278_MONOMER

386. MNXR21667_i, EC 2.4.2.1
   5'-chloro-5'-deoxyadenosine + phosphate ⇌ 5-chloro-5-deoxyribose 1-phosphate + adenine  (intracellular)
   Genes: MetaCyc_GJE9_767_MONOMER

387. MNXR21687_i, EC 2.4.2.1
   5'-deoxy-5'-fluoroadenosine + phosphate ⇌ 5-fluoro-5-deoxy-D-ribose-1-phosphate + adenine  (intracellular)
   Genes: MetaCyc_GJE9_767_MONOMER

388. MNXR21688_i, EC 5.3.1.-
   5-fluoro-5-deoxy-D-ribose-1-phosphate ⇌ 5-fluoro-5-deoxy-d-ribulose-1-phosphate  (intracellular)
   Genes: MetaCyc_GJE9_733_MONOMER

389. MNXR21689_i
   fluoroacetaldehyde + glycerone phosphate ⇌ 5-fluoro-5-deoxy-d-ribulose-1-phosphate  (intracellular)

390. MNXR62085_i, EC 2.4.2.29
   H(+) + queuine + a guanine34 in tRNA ⇌ guanine + queuosine at position 34 of a tRNA  (intracellular)
   Genes: MetaCyc_GJE9_1360_MONOMER

391. MNXR49556_i
   an epoxyqueuosine34 in tRNA ⇌ queuosine at position 34 of a tRNA  (intracellular)

392. MNXR37816_i, EC 2.1.1.131
   H(+) + S-adenosyl-L-methionine + cobalt-precorrin-3 ⇌ S-adenosyl-L-homocysteine + cobalt-precorrin-4  (intracellular)
   Genes: MetaCyc_GJE9_1041_MONOMER

393. MNXR37817_i, EC 2.1.1.133
   S-adenosyl-L-homocysteine + cobalt-precorrin-5A ⇌ S-adenosyl-L-methionine + cobalt-precorrin-4  (intracellular)
   Genes: MetaCyc_GJE9_1039_MONOMER

394. MNXR37815_i, EC 2.1.1.151
   H(+) + S-adenosyl-L-homocysteine + cobalt-precorrin-3 ⇌ S-adenosyl-L-methionine + cobalt-precorrin-2  (intracellular)
   Genes: MetaCyc_GJE9_1038_MONOMER

395. MNXR63613_i, EC 4.99.1.3
   4 H(+) + cobalt-precorrin-2 ⇌ precorrin-2(7-) + Co(2+)  (intracellular)
   Genes: MetaCyc_GJE9_276_MONOMER or MetaCyc_GJE9_1038_MONOMER

396. MNXR4115_i, EC 2.1.1.130
   H(+) + precorrin-3A(7-) + S-adenosyl-L-homocysteine ⇌ S-adenosyl-L-methionine + precorrin-2(7-)  (intracellular)

397. MNXR24277_i
   S-adenosyl-L-homocysteine + a methylated ribosomal protein L11 ⇌ S-adenosyl-L-methionine + a non-methylated ribosomal protein L11  (intracellular)
   Genes: MetaCyc_GJE9_1846_MONOMER

398. MNXR49698_i, EC 2.1.1.-
   S-adenosyl-L-homocysteine + a methylated methyl acceptor ⇌ S-adenosyl-L-methionine + a demethylated methyl acceptor  (intracellular)

399. MNXR24845_i, EC 2.1.1.33
   S-adenosyl-L-homocysteine + N7-methylguanine46 in tRNA ⇌ guanine46 in tRNA + S-adenosyl-L-methionine  (intracellular)
   Genes: MetaCyc_GJE9_1995_MONOMER

400. S-adenosyl-L-methionine:fluoride adenosyltransferase (MNXR8095_i), EC 2.5.1.63
   5'-deoxy-5'-fluoroadenosine + L-methionine zwitterion ⇌ S-adenosyl-L-methionine + fluoride  (intracellular)
   KEGG R09637

401. RXN-13826
   precorrin-7: C44H52N4O14 + S-adenosyl-L-methionine ⇌ precorrin-8X(7-) + S-adenosyl-L-homocysteine + 2 H(+)  (intracellular)

402. MNXR32316_i, EC 2.1.1.152
   H(+) + S-adenosyl-L-homocysteine + acetate + precorrin-6A ⇌ precorrin-5(8-) + S-adenosyl-L-methionine + H2O  (intracellular)

403. MNXR36765_i, EC 2.1.1.131
   2 H(+) + precorrin-4(8-) + S-adenosyl-L-homocysteine ⇌ S-adenosyl-L-methionine + precorrin-3B  (intracellular)
   Genes: MetaCyc_GJE9_1041_MONOMER

404. MNXR61741_i, EC 3.4.11.-, 3.4.11.13, 3.4.11.22, 3.4.11.23
   H2O + protein polypeptide chain ⇌ an L-amino acid + a peptide  (intracellular)
   Genes: MetaCyc_GJE9_907_MONOMER

405. MNXR61746_i, EC 3.4.11.4
   H2O + tripeptide ⇌ an L-amino acid + dipeptide  (intracellular)
   Genes: MetaCyc_GJE9_1010_MONOMER

406. MNXR61750_i, EC 3.4.13.19
   dipeptide ⇌ 2 an L-amino acid  (intracellular)
   Genes: MetaCyc_GJE9_758_MONOMER

407. MNXR61739_i, EC 3.4.11.1, 3.4.11.14, 3.4.11.16, 3.4.11.9, 3.4.16.5, 3.4.17.1, 3.4.17.18, 3.4.17.19
   H2O + a peptide ⇌ an L-amino acid + a peptide  (intracellular)
   Genes: MetaCyc_GJE9_907_MONOMER or MetaCyc_GJE9_177_MONOMER

408. MNXR61786_i, EC 3.4.21.89
   H2O + a peptide with a leader sequence ⇌ a leader sequence + a peptide  (intracellular)
   Genes: MetaCyc_GJE9_573_MONOMER or MetaCyc_GJE9_1139_MONOMER

409. MNXR61801_i, EC 3.4.23.43
   a cleaved type IV prepillin + a peptide ⇌ a type IV prepillin  (intracellular)
   Genes: MetaCyc_GJE9_228_MONOMER

410. MNXR61767_i, EC 3.4.19.3, 3.4.19.6
   H2O + a 5-oxoprolyl-peptide ⇌ a peptide + 5-oxo-L-prolinate  (intracellular)
   Genes: MetaCyc_GJE9_126_MONOMER

411. MNXR61809_i, EC 3.4.24.57
   H2O + a O-sialoglycoprotein ⇌ a peptide  (intracellular)
   Genes: MetaCyc_GJE9_1396_MONOMER or MetaCyc_GJE9_2368_MONOMER

412. MNXR61742_i, EC 3.4.11.15, 3.4.11.20, 3.4.11.21, 3.4.11.3, 3.4.11.6, 3.4.18.1, 3.4.21.-, 3.4.21.1, 3.4.21.10, 3.4.21.100, 3.4.21.102, 3.4.21.103, 3.4.21.106, 3.4.21.107, 3.4.21.108, 3.4.21.109, 3.4.21.112, 3.4.21.117, 3.4.21.118, 3.4.21.12, 3.4.21.19, 3.4.21.2, 3.4.21.20, 3.4.21.25, 3.4.21.26, 3.4.21.3, 3.4.21.34, 3.4.21.35, 3.4.21.36, 3.4.21.37, 3.4.21.39, 3.4.21.4, 3.4.21.48, 3.4.21.49, 3.4.21.50, 3.4.21.53, 3.4.21.57, 3.4.21.59, 3.4.21.61, 3.4.21.62, 3.4.21.63, 3.4.21.64, 3.4.21.65, 3.4.21.66, 3.4.21.67, 3.4.21.70, 3.4.21.71, 3.4.21.76, 3.4.21.78, 3.4.21.79, 3.4.21.80, 3.4.21.81, 3.4.21.82, 3.4.21.90, 3.4.21.91, 3.4.21.92, 3.4.21.93, 3.4.21.94, 3.4.21.96, 3.4.21.97, 3.4.21.99, 3.4.22.1, 3.4.22.10, 3.4.22.15, 3.4.22.16, 3.4.22.2, 3.4.22.25, 3.4.22.27, 3.4.22.3, 3.4.22.30, 3.4.22.31, 3.4.22.32, 3.4.22.33, 3.4.22.34, 3.4.22.35, 3.4.22.37, 3.4.22.38, 3.4.22.39, 3.4.22.41, 3.4.22.42, 3.4.22.43, 3.4.22.44, 3.4.22.46, 3.4.22.47, 3.4.22.48, 3.4.22.50, 3.4.22.51, 3.4.22.52, 3.4.22.6, 3.4.22.67, 3.4.22.7, 3.4.22.8, 3.4.23.1, 3.4.23.12, 3.4.23.16, 3.4.23.18, 3.4.23.19, 3.4.23.2, 3.4.23.20, 3.4.23.21, 3.4.23.22, 3.4.23.23, 3.4.23.24, 3.4.23.25, 3.4.23.26, 3.4.23.28, 3.4.23.29, 3.4.23.3, 3.4.23.30, 3.4.23.31, 3.4.23.32, 3.4.23.34, 3.4.23.40, 3.4.23.41, 3.4.23.42, 3.4.23.44, 3.4.23.47, 3.4.23.49, 3.4.23.5, 3.4.24.1, 3.4.24.11, 3.4.24.12, 3.4.24.15, 3.4.24.17, 3.4.24.18, 3.4.24.20, 3.4.24.21, 3.4.24.22, 3.4.24.23, 3.4.24.24, 3.4.24.25, 3.4.24.26, 3.4.24.27, 3.4.24.28, 3.4.24.29, 3.4.24.30, 3.4.24.31, 3.4.24.33, 3.4.24.34, 3.4.24.35, 3.4.24.36, 3.4.24.37, 3.4.24.38, 3.4.24.39, 3.4.24.40, 3.4.24.41, 3.4.24.42, 3.4.24.43, 3.4.24.44, 3.4.24.45, 3.4.24.46, 3.4.24.47, 3.4.24.48, 3.4.24.49, 3.4.24.50, 3.4.24.51, 3.4.24.52, 3.4.24.53, 3.4.24.54, 3.4.24.6, 3.4.24.60, 3.4.24.61, 3.4.24.62, 3.4.24.63, 3.4.24.65, 3.4.24.66, 3.4.24.67, 3.4.24.69, 3.4.24.72, 3.4.24.73, 3.4.24.74, 3.4.24.78, 3.4.24.81, 3.4.24.83, 3.4.24.85, 3.4.25.1, 5.3.4.1
   protein polypeptide chain ⇌ a peptide  (intracellular)
   Genes: MetaCyc_GJE9_636_MONOMER or MetaCyc_GJE9_128_MONOMER or MetaCyc_GJE9_1752_MONOMER or MetaCyc_GJE9_633_MONOMER or MetaCyc_GJE9_2147_MONOMER

413. MNXR61806_i, EC 3.4.24.32, 3.5.1.28
   H2O + peptidoglycan ⇌ N-acetylmuramate + a peptide  (intracellular)
   Genes: MetaCyc_GJE9_630_MONOMER

414. MNXR61807_i, EC 3.4.24.-, 3.4.24.55, 3.4.24.76, 3.4.24.77
   H2O + protein polypeptide chain ⇌ a peptide  (intracellular)
   Genes: MetaCyc_GJE9_128_MONOMER or MetaCyc_GJE9_1752_MONOMER

415. MNXR61783_i, EC 3.4.21.83, 3.4.24.16, 3.4.24.70
   oligopeptide ⇌ a peptide  (intracellular)
   Genes: MetaCyc_GJE9_128_MONOMER or MetaCyc_GJE9_1752_MONOMER

416. MNXR61808_i, EC 3.4.24.56
   polypeptide ⇌ a peptide  (intracellular)
   Genes: MetaCyc_GJE9_1963_MONOMER

417. MNXR24226_i
   H(+) + NH4(+) ⇌ NH4(+)  (intracellular)

418. MNXR62931_i, EC 1.4.3.19
   H(+) + 2-iminoacetate + H2O ⇌ NH4(+) + glyoxylate  (intracellular)

419. MNXR37222_i, EC 2.5.1.61
   4 H(+) + H2O + 4 porphobilinogen(1-) ⇌ 4 H(+) + 4 NH4(+) + hydroxymethylbilane  (intracellular)
   Genes: MetaCyc_GJE9_1045_MONOMER

420. 2,3-diaminopropanoate ammonia-lyase (adding water; pyruvate-forming) (MNXR1428_i), EC 4.3.1.15
   H(+) + 3-amino-L-alanine + H2O ⇌ 2 NH4(+) + pyruvate  (intracellular)
   Genes: MetaCyc_GJE9_2527_MONOMER
   KEGG R00195

421. pyridoxal 5'-phosphate synthase (glutamine hydrolyzing) (MNXR57584_i), EC 4.3.3.6
   H(+) + pyridoxal 5'-phosphate + 4 H2O + phosphate ⇌ NH4(+) + D-glyceraldehyde 3-phosphate + D-ribose 5-phosphate  (intracellular)
   Genes: MetaCyc_GJE9_105_MONOMER
   KEGG R10088

422. MNXR37937_i, EC 4.1.2.-
   glycerone + D-glyceraldehyde 3-phosphate ⇌ beta-D-fructofuranose 6-phosphate(2-)  (intracellular)
   Genes: MetaCyc_GJE9_475_MONOMER

423. pyridoxal 5'-phosphate synthase (glutamine hydrolyzing) (MNXR59040_i), EC 4.3.3.6
   H(+) + pyridoxal 5'-phosphate + 3 H2O + L-glutamate + phosphate ⇌ L-glutamine zwitterion + D-glyceraldehyde 3-phosphate + D-ribose 5-phosphate  (intracellular)
   Genes: MetaCyc_GJE9_105_MONOMER
   KEGG R10089

424. MNXR36807_i, EC 2.6.1.50
   1-ammonio-1-deoxy-scyllo-inositol + 2-oxoglutaramate ⇌ L-glutamine zwitterion + 2D-2,3,5/4,6-pentahydroxycyclohexanone  (intracellular)
   Genes: MetaCyc_GJE9_2411_MONOMER

425. MNXR21402_i
   N-acetylmuramoyl-L-alanyl-D-isoglutaminyl-N-(β-D-asparatyl)-L-lysyl-D-alanine-diphosphoundecaprenyl-N-acetylglucosamine + NH4(+) ⇌ N-acetylmuramoyl-L-alanyl-D-isoglutaminyl-N-(β-D-asparaginyl)-L-lysyl-D-alanine-diphosphoundecaprenyl-N-acetylglucosamine + H2O  (intracellular)

426. MNXR62355_i, EC 2.4.1.129
   H(+) + a peptidoglycan dimer (tetrapeptide) + Undecaprenyl diphosphate ⇌ 2 N-acetylmuramoyl-L-alanyl-D-isoglutaminyl-N-(β-D-asparaginyl)-L-lysyl-D-alanine-diphosphoundecaprenyl-N-acetylglucosamine  (intracellular)

427. MNXR21404_i
   H(+) + N-acetylmuramoyl-L-alanyl-D-glutamyl-L-lysyl-D-alanine-diphosphoundecaprenyl-N-acetylglucosamine + NH4(+) ⇌ H(+) + N-acetylmuramoyl-L-alanyl-D-isoglutaminyl-L-lysyl-D-alanyl-diphosphoundecaprenyl-N-acetylglucosamine + H2O  (intracellular)

428. MNXR21403_i, EC 6.3.1.12
   H(+) + N-acetylmuramoyl-L-alanyl-D-isoglutaminyl-N-(β-D-asparatyl)-L-lysyl-D-alanine-diphosphoundecaprenyl-N-acetylglucosamine + ADP + phosphate ⇌ N-acetylmuramoyl-L-alanyl-D-isoglutaminyl-L-lysyl-D-alanyl-diphosphoundecaprenyl-N-acetylglucosamine + ATP + D-aspartate(1-)  (intracellular)

429. RXN-14033
   alpha-aminobutyric acid + H2O ⇌ 2-oxobutanoate + NH4(+) + 2 H(+)  (intracellular)
   Genes: MetaCyc_GJE9_2103_MONOMER

430. MNXR37249_i, EC 3.5.4.8
   H2O + 4-aminoimidazole ⇌ 2 H(+) + NH4(+) + 4-imidazolone  (intracellular)

431. MNXR37275_i, EC 3.5.2.-
   H(+) + H2O + 4-imidazolone ⇌ N-formimidoylglycine zwitterion  (intracellular)

432. MNXR61966_i, EC 2.3.2.5
   H(+) + NH4(+) + a 5-oxoprolyl-peptide ⇌ an L-glutaminyl-peptide  (intracellular)
   Genes: MetaCyc_GJE9_445_MONOMER

433. MNXR49244_i, EC 1.1.5.-
   pyruvate + an electron-transfer-related quinol ⇌ an electron-transfer-related quinone + (R)-lactate  (intracellular)

434. L-phenylalanine,tetrahydrobiopterin:oxygen oxidoreductase(4-hydroxylating) (MNXR4244_i), EC 1.14.16.1
   5,6,7,8-tetrahydrobiopterin + dioxygen + L-phenylalanine ⇌ 4a-hydroxytetrahydrobiopterin + L-tyrosine zwitterion  (intracellular)
   KEGG R07211

435. MNXR36760_i, EC 1.3.8.5
   an oxidized electron-transfer flavoprotein + 2-methylbutanoyl-CoA ⇌ a reduced electron-transfer flavoprotein + 2-methylbut-2-enoyl-CoA  (intracellular)

436. MNXR61857_i, EC 1.3.8.-
   an oxidized electron-transfer flavoprotein + a 2,3,4-saturated fatty acyl CoA ⇌ a reduced electron-transfer flavoprotein + a trans-2-enoyl-CoA  (intracellular)

437. MNXR20180_i, EC 1.3.8.1
   crotonoyl-CoA(4-) + a reduced electron-transfer flavoprotein ⇌ an oxidized electron-transfer flavoprotein + butanoyl-CoA  (intracellular)
   Genes: MetaCyc_GJE9_1182_MONOMER

438. MNXR62994_i, EC 1.3.8.1
   an oxidized electron-transfer flavoprotein + a short-chain 2,3,4-saturated fatty acyl CoA ⇌ a reduced electron-transfer flavoprotein + a short-chain trans-2,3-dehydroacyl-CoA  (intracellular)
   Genes: MetaCyc_GJE9_1182_MONOMER

439. MNXR20413_i, EC 1.3.8.-
   an oxidized electron-transfer flavoprotein + glutaryl-CoA(5-) ⇌ a reduced electron-transfer flavoprotein + trans-glutaconyl-CoA  (intracellular)

440. (E)-Glutaconate CoA-transferase (MNXR8462_i), EC 2.8.3.12
   acetate + trans-glutaconyl-CoA ⇌ acetyl-CoA(4-) + (E)-glutaconate(2-)  (intracellular)
   Genes: MetaCyc_GJE9_727_MONOMER or MetaCyc_GJE9_728_MONOMER
   KEGG R03884

441. MNXR63875_i, EC 6.4.1.2
   a biotinylated [BCCP dimer] + malonyl-CoA ⇌ a carboxylated-biotinylated [BCCP dimer] + acetyl-CoA(4-)  (intracellular)
   Genes: MetaCyc_GJE9_932_MONOMER or MetaCyc_GJE9_934_MONOMER or MetaCyc_GJE9_935_MONOMER

442. MNXR61995_i, EC 2.3.1.16
   CoA + 3-oxo-fatty acyl-CoA(4-) ⇌ acetyl-CoA(4-) + a 2,3,4-saturated fatty acyl CoA  (intracellular)
   Genes: MetaCyc_GJE9_1181_MONOMER

443. MNXR63950_i, EC 2.3.1.16, 2.3.1.n11
   CoA + 3-oxo-5,6-dehydrosuberyl-CoA ⇌ acetyl-CoA(4-) + 2,3-dehydroadipyl-CoA  (intracellular)
   Genes: MetaCyc_GJE9_1181_MONOMER

444. MNXR63951_i, EC 4.2.1.17
   H2O + 2,3-dehydroadipyl-CoA ⇌ 3-hydroxyadipyl-CoA  (intracellular)
   Genes: MetaCyc_GJE9_1179_MONOMER or MetaCyc_GJE9_1260_MONOMER

445. MNXR63213_i, EC 2.3.1.174
   CoA + 3-oxoadipyl-CoA(5-) ⇌ acetyl-CoA(4-) + succinyl-CoA  (intracellular)
   Genes: MetaCyc_GJE9_1181_MONOMER

446. MNXR62033_i, EC 5.4.99.2
   (R)-methylmalonyl-CoA ⇌ succinyl-CoA  (intracellular)
   Genes: MetaCyc_GJE9_981_MONOMER

447. MNXR61980_i, EC 2.3.1.46
   CoA + O-succinyl-L-homoserinate(1-) ⇌ L-homoserine zwitterion + succinyl-CoA  (intracellular)
   Genes: MetaCyc_GJE9_2213_MONOMER

448. MNXR22346_i, EC 3.1.2.-
   H2O + 3-[(3aS,4S,5R,7aS)-5-hydroxy-7a-methyl-1-oxo-octahydro-1H-inden-4-yl]-3-oxopropanoyl-CoA ⇌ H(+) + 3-[(3aS,4S,5R,7aS)-5-hydroxy-7a-methyl-1-oxo-octahydro-1H-indene-4-carboxylate + acetyl-CoA(4-)  (intracellular)

449. MNXR19372_i, EC 2.3.1.128
   CoA + a ribosomal protein-N-acetyl-L-alanine ⇌ acetyl-CoA(4-) + a ribosomal protein-L-alanine  (intracellular)
   Genes: MetaCyc_GJE9_2369_MONOMER or MetaCyc_GJE9_2563_MONOMER

450. MNXR20687_i
   acetoacetate + L-3-aminobutanoyl-CoA(3-) ⇌ acetyl-CoA(4-) + (5S)-5-amino-3-oxohexanoic acid zwitterion  (intracellular)
   Genes: MetaCyc_GJE9_1433_MONOMER

451. 2-amino-4-ketopentanoate thiolase (MNXR9151_i), EC 2.3.1.-
   CoA + 2-amino-4-oxopentanoic acid zwitterion ⇌ D-alanine zwitterion + acetyl-CoA(4-)  (intracellular)
   Genes: MetaCyc_GJE9_1340_MONOMER or MetaCyc_GJE9_1341_MONOMER
   KEGG R00399